Nucleotide interconversion in Enterococcus faecalis DS16
Subsystem of AGORA2 Enterococcus faecalis DS16, a genome-scale metabolic model of Enterococcus faecalis DS16, version 2.01. It holds 70 reactions and 35 genes.

reaction | equation | compartment | EC | gene rule | PMID
2,3-Cyclic UMP 3-nucleotidohydrolase | 2,3-cyclic UMP(1-) + H2O -> 3-UMP(2-) + H+ | cytosol | 3.1.4.16 | UOC_RS15290 or UOC_RS03810 | -
2,3-Cyclic CMP 3-nucleotidohydrolase | 2,3-Cyclic CMP + H2O -> 3-cmp + H+ | cytosol | 3.1.4.16 | UOC_RS03810 or UOC_RS15290 | -
2,3-Cyclic AMP 3-nucleotidohydrolase | 2,3-Cyclic AMP + H2O -> 3-AMP(2-) + H+ | cytosol | 3.1.4.16 | UOC_RS15290 or UOC_RS03810 | -
2,3-Cyclic GMP 3-nucleotidohydrolase | 2,3-Cyclic GMP + H2O -> 3-GMP + H+ | cytosol | 3.1.4.16 | UOC_RS03810 or UOC_RS15290 | -
Adenylate Kinase | AMP + ATP <-> 2 ADP | cytosol | 2.7.4.3 | 1158677.3.224_17.peg | -
adenylate kinase (Inorganic triphosphate) | AMP + triphosphate(5-) <-> ADP + Diphosphate | cytosol | 2.7.4.3 | UOC_RS04425 | -
Adentylate Kinase (GTP) | AMP + GTP <-> ADP + GDP | cytosol | 2.7.4.10, 2.7.4.4 | 1158677.3.224_17.peg | -
Adenylate Cyclase | ATP -> 3,5-cyclic AMP(1-) + Diphosphate | cytosol | 4.6.1.1 | UOC_RS14395 or UOC_RS14395 | -
ADPribose Diphosphatase | ADPribose + H2O -> AMP + 2 H+ + alpha-D-Ribose 5-phosphate | cytosol | 3.6.1.13 | UOC_RS14525 | -
3, 5-Bisphosphate Nucleotidase | H2O + adenosine 3,5-bismonophosphate(4-) -> AMP + phosphate | cytosol | 3.1.3.7, 3.1.3.97 | - | -
ATPcytidine 5-Phosphotransferase | ATP + Cytidine -> ADP + CMP + H+ | cytosol | 2.7.1.213, 2.7.1.48 | UOC_RS06820 | -
cytidine kinase (GTP) | Cytidine + GTP -> CMP + GDP + H+ | cytosol | 2.7.1.213, 2.7.1.48 | UOC_RS06820 | -
Cytidylate Kinase (CMP) | ATP + CMP <-> ADP + CDP | cytosol | 2.7.4.14, 2.7.4.25 | UOC_RS10260 | -
adenylate kinase (CTP) | AMP + CTP <-> ADP + CDP | cytosol | - | 1158677.3.224_17.peg | -
Nucleoside-Diphosphate Kinase (ATP:CDP) | ATP + CDP <-> ADP + CTP | cytosol | 2.7.4.6 | UOC_RS07850 | -
ribonucleoside-triphosphate reductase (CTP) | CTP + Reduced thioredoxin -> dCTP + H2O + Oxidized thioredoxin | cytosol | 1.17.4.2 | UOC_RS14795 | -
adenylate kinase (dCTP) | AMP + dCTP <-> ADP + dCDP | cytosol | - | 1158677.3.224_17.peg | -
Cytidylate Kinase (dCMP) | ATP + dCMP <-> ADP + dCDP | cytosol | 2.7.4.13, 2.7.4.14, 2.7.4.25 | UOC_RS10260 | -
Nucleoside-Diphosphate Kinase (ATP:dCDP) | ATP + dCDP <-> ADP + dCTP | cytosol | 2.7.4.6 | UOC_RS07850 | -
Ribonucleoside-Diphosphate Reductase (CDP) | CDP + Reduced thioredoxin -> dCDP + H2O + Oxidized thioredoxin | cytosol | 1.17.4.1 | UOC_RS05715 and UOC_RS05720 and (UOC_RS05725 or UOC_RS09960) | -
Deoxyuridine Kinase (ATP:Deoxyuridine) | ATP + Deoxyuridine -> ADP + dUMP + H+ | cytosol | 2.7.1.145, 2.7.1.21 | UOC_RS13860 | -
Thymidylate Synthase | dUMP + 5,10-Methylenetetrahydrofolate -> 7,8-Dihydrofolate + dTMP | cytosol | 2.1.1.45 | 1158677.3.1329_20.peg | -
DTMP Kinase | ATP + dTMP -> ADP + dTDP | cytosol | 2.7.4.12, 2.7.4.13, 2.7.4.9 | UOC_RS14845 | -
adenylate kinase (dTTP) | AMP + dTTP <-> ADP + dTDP | cytosol | - | 1158677.3.224_17.peg | -
Nucleoside-Diphosphate Kinase (ATP:dTDP) | ATP + dTDP <-> ADP + dTTP | cytosol | 2.7.4.6 | UOC_RS07850 | -
Deoxyuridine Phosphorylase | Deoxyuridine + phosphate <-> 2-Deoxy-D-ribose 1-phosphate + uracil | cytosol | 2.4.2.1, 2.4.2.2, 2.4.2.3, 2.4.2.4 | (UOC_RS04240 or UOC_RS04235) or UOC_RS04185 | -
Inosine hydrolase | H2O + Inosine -> Hypoxanthine + D-ribose | cytosol | 3.2.2.8 | UOC_RS11815 | -
hypoxanthine dehydrogenase | H2O + Hypoxanthine + NAD+ -> H+ + NADH + Xanthine | cytosol | 1.17.1.4 | UOC_RS13930 or UOC_RS13930 | -
Purine-Nucleoside Phosphorylase (Xanthosine) | phosphate + xanthosine <-> alpha-D-Ribose 1-phosphate + Xanthine | cytosol | 2.4.2.-, 2.4.2.1 | UOC_RS04240 or UOC_RS04235 | -
Purine-Nucleoside Phosphorylase (Adenosine) | Adenosine + phosphate <-> Adenine + alpha-D-Ribose 1-phosphate | cytosol | 2.4.2.1 | UOC_RS04240 or UOC_RS04235 | -
adenine deaminase | Adenine + H2O + H+ -> Hypoxanthine + Ammonium | cytosol | 3.5.4.2 | UOC_RS08930 | -
Nucleoside-Diphosphate Kinase (ATP:GDP) | ATP + GDP <-> ADP + GTP | cytosol | 2.7.4.6 | UOC_RS07850 | -
Nucleoside-Diphosphate Kinase (ATP:UDP) | ATP + UDP <-> ADP + UTP | cytosol | 2.7.4.6 | 1158677.3.834_16.peg | -
CTP Synthase (NH3) | ATP + Ammonium + UTP -> ADP + CTP + 2 H+ + phosphate | cytosol | 6.3.4.2 | UOC_RS08585 | -
UTPcytidine 5-phosphotransferase | Cytidine + UTP -> CMP + H+ + UDP | cytosol | 2.7.1.48 | UOC_RS06820 | -
ribonucleoside-triphosphate reductase (UTP) | Reduced thioredoxin + UTP -> dUTP + H2O + Oxidized thioredoxin | cytosol | 1.17.4.2 | UOC_RS14795 | -
adenylate kinase (dUTP) | AMP + dUTP <-> ADP + dUDP | cytosol | - | 1158677.3.224_17.peg | -
Nucleoside-Diphosphate Kinase (ATP:dUDP) | ATP + dUDP <-> ADP + dUTP | cytosol | 2.7.4.6 | UOC_RS07850 | -
Uridine triphosphate:AMP phosphotransferase | AMP + UTP <-> ADP + UDP | cytosol | 2.7.4.10 | 1158677.3.224_17.peg | -
5-Nucleotidase (AMP) | AMP + H2O -> Adenosine + phosphate | cytosol | 3.1.3.5 | UOC_RS03810 | -
Ribonucleoside-Diphosphate Reductase (ADP) | ADP + Reduced thioredoxin -> dADP + H2O + Oxidized thioredoxin | cytosol | 1.17.4.1 | UOC_RS05715 and UOC_RS05720 and (UOC_RS05725 or UOC_RS09960) | -
adenylate kinase (dATP) | AMP + dATP <-> ADP + dADP | cytosol | - | 1158677.3.224_17.peg | -
guanylate kinase (GMPdATP) | dATP + GMP <-> dADP + GDP | cytosol | 2.7.4.8 | UOC_RS16540 or UOC_RS14050 | -
Nucleoside-Diphosphate Kinase (ATP:dADP) | ATP + dADP <-> ADP + dATP | cytosol | 2.7.4.6 | UOC_RS07850 | -
ATP:AMP Phosphotransferase Ec:2.7.4.11 | ATP + dAMP(2-) <-> ADP + dADP | cytosol | 2.7.4.11 | UOC_RS04425 | -
Ribonucleoside-Diphosphate Reductase (GDP) | GDP + Reduced thioredoxin -> dGDP + H2O + Oxidized thioredoxin | cytosol | 1.17.4.1 | UOC_RS05715 and UOC_RS05720 and (UOC_RS05725 or UOC_RS09960) | -
adenylate kinase (dGTP) | AMP + dGTP <-> ADP + dGDP | cytosol | - | 1158677.3.224_17.peg | -
Deoxyguanylate Kinase (dGMP:ATP) | ATP + dGMP <-> ADP + dGDP | cytosol | 2.7.4.12, 2.7.4.13, 2.7.4.8 | UOC_RS16540 or UOC_RS14050 | -
Nucleoside-Diphosphate Kinase (ATP:dGDP) | ATP + dGDP <-> ADP + dGTP | cytosol | 2.7.4.6 | UOC_RS07850 | -
Ribonucleoside-Diphosphate Reductase (UDP) | Reduced thioredoxin + UDP -> dUDP + H2O + Oxidized thioredoxin | cytosol | 1.17.4.1 | UOC_RS05715 and UOC_RS05720 and (UOC_RS05725 or UOC_RS09960) | -
ribonucleoside-triphosphate reductase (ATP) | ATP + Reduced thioredoxin -> dATP + H2O + Oxidized thioredoxin | cytosol | 1.17.4.2 | UOC_RS14795 | -
ribonucleoside-triphosphate reductase (GTP) | GTP + Reduced thioredoxin -> dGTP + H2O + Oxidized thioredoxin | cytosol | 1.17.4.2 | UOC_RS14795 | -
Thymidine Kinase (ATP:Thymidine) | ATP + Thymidine -> ADP + dTMP + H+ | cytosol | 2.7.1.145, 2.7.1.21 | UOC_RS13860 | -
uridylate kinase (UMP) | ATP + UMP -> ADP + UDP | cytosol | 2.7.4.22 | 1158677.3.1896_15.peg | -
Adenylosuccinate Synthase | L-aspartate + GTP + IMP -> N6-(1,2-Dicarboxyethyl)-AMP + GDP + 2 H+ + phosphate | cytosol | 6.3.4.4 | 1158677.3.55.peg | -
ITPcytidine 5-phosphotransferase | Cytidine + ITP(3-) -> CMP + H+ + IDP(3-) | cytosol | 2.7.4.14 | UOC_RS10260 | -
Nucleoside-Diphosphate Kinase (ATP:IDP) | ATP + IDP(3-) <-> ADP + ITP(3-) | cytosol | 2.7.4.6 | UOC_RS07850 | -
Deoxyadenosine Deaminase | 2-deoxyadenosine + H2O + H+ -> Deoxyinosine + Ammonium | cytosol | 3.5.4.4 | UOC_RS04175 | -
Deoxyadenosine Kinase | ATP + 2-deoxyadenosine -> ADP + dAMP(2-) + H+ | cytosol | 2.7.1.145, 2.7.1.74, 2.7.1.76 | UOC_RS06340 and UOC_RS06340 | -
5-Nucleotidase (dAMP) | dAMP(2-) + H2O -> 2-deoxyadenosine + phosphate | cytosol | 3.1.3.5, 3.1.3.89 | UOC_RS03810 | -
Guanylate Kinase (GMP:ATP) | ATP + GMP <-> ADP + GDP | cytosol | 2.7.4.8 | UOC_RS14050 or UOC_RS16540 | -
GMP Reductase | GMP + 2 H+ + NADPH -> IMP + NADP+ + Ammonium | cytosol | 1.7.1.7 | 1158677.3.1925.peg | -
IMP Dehydrogenase | H2O + IMP + NAD+ -> H+ + NADH + Xanthosine 5-phosphate | cytosol | 1.1.1.205 | 1158677.3.1618_19.peg or 1158677.3.168_19.peg | -
GMP Synthase | ATP + L-glutamine + H2O + Xanthosine 5-phosphate -> AMP + L-glutamate + GMP + 2 H+ + Diphosphate | cytosol | 6.3.5.2 | 1158677.3.4_17.peg | -
5-Nucleotidase (GMP) | GMP + H2O -> Guanosine + phosphate | cytosol | 3.1.3.5 | UOC_RS03810 | -
Guanosine ribohydrolase | Guanosine + H2O -> Guanine + D-ribose | cytosol | 3.2.2.1 | UOC_RS11815 | -
5-Nucleotidase (XMP) | H2O + Xanthosine 5-phosphate -> phosphate + xanthosine | cytosol | 3.1.3.5 | UOC_RS03810 | -
Xanthosine hydrolase | H2O + xanthosine -> D-ribose + Xanthine | cytosol | 3.2.2.8 | UOC_RS11815 | -
5-Nucleotidase (dGMP) | dGMP + H2O -> Deoxyguanosine + phosphate | cytosol | 3.1.3.5, 3.1.3.89 | UOC_RS03810 | -
ATP:Deoxyguanosine 5-Phosphotransferase | ATP + Deoxyguanosine -> ADP + dGMP + H+ | cytosol | 2.7.1.113 | UOC_RS06340 and UOC_RS06340 | -

Genes: UOC_RS15290, UOC_RS03810, UOC_RS08930, 1158677.3.224_17.peg, UOC_RS04425, UOC_RS14395, UOC_RS14525, 1158677.3.55.peg, UOC_RS08585, UOC_RS06820, UOC_RS10260, UOC_RS04175, UOC_RS06340, UOC_RS16540, UOC_RS14050, UOC_RS14845, UOC_RS13860, UOC_RS04240, UOC_RS04235, UOC_RS04185, 1158677.3.1925.peg, 1158677.3.4_17.peg, UOC_RS11815, UOC_RS13930, 1158677.3.1618_19.peg, 1158677.3.168_19.peg, UOC_RS07850, 1158677.3.834_16.peg, UOC_RS05715, UOC_RS05720, UOC_RS05725, UOC_RS09960, UOC_RS14795, 1158677.3.1329_20.peg, 1158677.3.1896_15.peg